KBase model GCF_000011965.2: Tyrosine metabolism
Organism: Ruegeria pomeroyi DSS-3
7 reactions and 6 genes.
The model file names no subsystems; reactions are grouped by the subsystem or pathway that their identifiers have in BiGG, VMH, KEGG or MetaCyc, so a group may be only a fragment of its pathway.

1. 3,4-Dihydroxyphenylacetate:oxygen 2,3-oxidoreductase (decyclizing), EC 1.13.11.15
   O2 + Homoprotocatechuate => H+ + 5-Carboxymethyl-2-hydroxymuconic semialdehyde  (cytosol)
   Genes: SPO_RS19905

2. 5-carboxymethyl-2-hydroxymuconic-semialdehyde:NAD+ oxidoreductase, EC 1.1.1.312, 1.2.1.45, 1.2.1.60
   H2O + NAD + 5-Carboxymethyl-2-hydroxymuconic semialdehyde => NADH + 2 H+ + 5-Carboxymethyl-2-hydroxymuconate  (cytosol)
   Genes: SPO_RS19910

3. 5-Carboxymethyl-2-hydroxymuconate delta2,delta4-2-oxo,delta3-isomerase, EC 5.3.3.10
   5-Carboxymethyl-2-hydroxymuconate <=> 5-Carboxy-2-oxohept-3-enedioate  (cytosol)
   Genes: SPO_RS21440

4. 5-Oxopent-3-ene-1,2,5-tricarboxylate carboxy-lyase, EC 4.1.1.68
   H+ + 5-Carboxy-2-oxohept-3-enedioate => CO2 + 2-Hydroxyhepta-2,4-dienedioate  (cytosol)
   Genes: SPO_RS19900

5. rxn02885, EC 5.3.2.M1, 5.3.3.-
   2-Hydroxyhepta-2,4-dienedioate => 2-Oxohept-3-enedioate  (cytosol)
   Genes: SPO_RS19900

6. L-tyrosine carboxy-lyase (tyramine-forming), EC 4.1.1.25, 4.1.1.28
   H+ + L-Tyrosine => CO2 + Tyramine  (cytosol)
   Genes: SPO_RS18705

7. rxn02883, EC 4.2.1.-
   2,4-Dihydroxyhept-2-enedioate => H2O + 2-Oxohept-3-enedioate  (cytosol)
   Genes: SPO_RS19895